SRR9220338.asm1 (Gibbons-Lab/2021_microbiome_course_data): Xenobiotic tolerance
Organism: an organism or community that the file does not name
11 reactions and 4 genes.
The model file names no subsystems; reactions are grouped by the subsystem or pathway that their identifiers have in BiGG, VMH, KEGG or MetaCyc, so a group may be only a fragment of its pathway.

1. TNT nitroreductase 4 Hydroxylamino 2 6 dinitrotoluene
   H+ + 2 NADPH + 2 4 6 Trinitrotoluene → 4 Hydroxylamino 2 6 dinitrotoluene + H2O + 2 NADP+  (cytosol)
   Genes: k141_242_45

2. 2 4 6 dinitrotoluene meisenheimer dihydrideTNT derived hydroxylamines condensation
   4 Hydroxylamino 2 6 dinitrotoluene + 2 4 6 trinitrotoluene Meisenheimer dihydride complex → N N bis 3 5 dinitrotolyl amine + H2O + Nitrite  (cytosol)
   Genes: none (spontaneous)

3. N N bis 3 5 dinitrotolyl  amine extrusion pump
   N N bis 3 5 dinitrotolyl amine [cytosol] + H+ [periplasm] → N N bis 3 5 dinitrotolyl amine [extracellular space] + H+ [cytosol]
   Genes: k141_105_18 and k141_243_18

4. TNT nitroreductase 4 Hydroxylamino 2 6 dinitrotoluene
   H+ + 2 NADH + 2 4 6 Trinitrotoluene → 4 Hydroxylamino 2 6 dinitrotoluene + H2O + 2 NAD+  (cytosol)
   Genes: k141_173_4 or k141_242_45

5. TNT nitroreductase 2 Hydroxylamino 4 6 dinitrotoluene
   H+ + 2 NADPH + 2 4 6 Trinitrotoluene → 2 Hydroxylamino 4 6 dinitrotoluene + H2O + 2 NADP+  (cytosol)
   Genes: k141_242_45

6. 2 4 6 dinitrotoluene meisenheimer dihydrideTNT derived hydroxylamines condensation
   2 Hydroxylamino 4 6 dinitrotoluene + 2 4 6 trinitrotoluene Meisenheimer dihydride complex → N 2 methyl 3 5 dinitrophenyl 4 methyl 3 5 dinitroaniline + H2O + Nitrite  (cytosol)
   Genes: none (spontaneous)

7. N  2 methyl 3 5 dinitrophenyl  4 methyl 3 5 dinitroaniline extrusion pump
   N 2 methyl 3 5 dinitrophenyl 4 methyl 3 5 dinitroaniline [cytosol] + H+ [periplasm] → N 2 methyl 3 5 dinitrophenyl 4 methyl 3 5 dinitroaniline [extracellular space] + H+ [cytosol]
   Genes: k141_105_18 and k141_243_18

8. TNT nitroreductase 2 Hydroxylamino 4 6 dinitrotoluene
   H+ + 2 NADH + 2 4 6 Trinitrotoluene → 2 Hydroxylamino 4 6 dinitrotoluene + H2O + 2 NAD+  (cytosol)
   Genes: k141_242_45

9. TNT nitroreductase Meisenheimer monohydride complex forming
   H+ + NADPH + 2 2 4 6 Trinitrotoluene → NADP+ + 2 2 4 6 Trinitrotoluene Meisenheimer monohydride complex  (cytosol)
   Genes: k141_242_45

10. TNT nitroreductase Meisenheimer dihydride complex forming
   H+ + NADPH + 2 2 4 6 Trinitrotoluene Meisenheimer monohydride complex → NADP+ + 2 2 4 6 trinitrotoluene Meisenheimer dihydride complex  (cytosol)
   Genes: k141_242_45

11. 2 4 6 trinitrotoluene extrusion pump
   H+ [periplasm] + 2 4 6 Trinitrotoluene [cytosol] → H+ [cytosol] + 2 4 6 Trinitrotoluene [extracellular space]
   Genes: k141_105_18 and k141_243_18